Cardiolipin Biosynthesis CL(18:1(11Z)/18:2(9Z,12Z)/18:3(6Z,9Z,12Z)/20:1(11Z)) (SMP0081793, PW082809)

Organism: Arabidopsis thaliana
Category: Metabolite Pathway / Metabolic

Steps:
1. NADH + Dihydroxyacetone phosphate + Hydrogen Ion => NAD + Glycerol 3-phosphate; enzyme: Glycerol-3-phosphate dehydrogenase [NAD(+)], chloroplastic (DHAPRD)
2. Glycerol 3-phosphate + cis-Vaccenoyl-CoA => Coenzyme A + LPA(18:1(11Z)/0:0); enzyme: glycerol-3-phosphate acyltransferase 1 (GPAT1)
3. Linoleoyl-CoA + LPA(18:1(11Z)/0:0) => Coenzyme A + PA(18:1(11Z)/18:2(9Z,12Z)); enzyme: 1-acyl-sn-glycerol-3-phosphate acyltransferase 3 (LPAT3)
4. Transport: PA(18:1(11Z)/18:2(9Z,12Z)) [Mitochondrial Outer Membrane] => PA(18:1(11Z)/18:2(9Z,12Z)) [Mitochondrial Inner Membrane]
5. PA(18:1(11Z)/18:2(9Z,12Z)) + Cytidine triphosphate => CDP-DG(18:1(11Z)/18:2(9Z,12Z)) + Pyrophosphate; enzyme: Phosphatidate cytidylyltransferase 1 (CDS1); EC 2.7.7.41
6. CDP-DG(18:1(11Z)/18:2(9Z,12Z)) + Glycerol 3-phosphate => Cytidine monophosphate + PGP(18:1(11Z)/18:2(9Z,12Z)); enzyme: CDP-diacylglycerol--glycerol-3-phosphate 3-phosphatidyltransferase 1, chloroplastic (PGP1); EC 2.7.8.5
7. PGP(18:1(11Z)/18:2(9Z,12Z)) + Water => PG(18:1(11Z)/18:2(9Z,12Z)) + Phosphate; enzyme: Putative dual specificity protein phosphatase DSP8 (AT2G35680)
8. CDP-DG(18:3(6Z,9Z,12Z)/20:1(11Z)) + PG(18:1(11Z)/18:2(9Z,12Z)) => Cytidine monophosphate + CL(18:1(11Z)/18:2(9Z,12Z)/18:3(6Z,9Z,12Z)/20:1(11Z)); enzyme: Cardiolipin synthase (CMP-forming), mitochondrial (CLS)

Linked pathways:
Glycolysis via Dihydroxyacetone phosphate

Proteins:
Cardiolipin synthase (CMP-forming), mitochondrial (CLS, Q93YW7); Phosphatidate cytidylyltransferase 1 (CDS1, O04928); 1-acyl-sn-glycerol-3-phosphate acyltransferase 3 (LPAT3, Q9SYC8); Putative dual specificity protein phosphatase DSP8 (AT2G35680, Q9ZQP1); glycerol-3-phosphate acyltransferase 1 (GPAT1, Q9SHJ5); CDP-diacylglycerol--glycerol-3-phosphate 3-phosphatidyltransferase 1, chloroplastic (PGP1, O80952); Glycerol-3-phosphate dehydrogenase [NAD(+)] 1, chloroplastic (DHAPRD, Q9SCX9)

Metabolites:
CDP-DG(18:1(11Z)/18:2(9Z,12Z)); CDP-DG(18:3(6Z,9Z,12Z)/20:1(11Z)); CL(18:1(11Z)/18:2(9Z,12Z)/18:3(6Z,9Z,12Z)/20:1(11Z)); Coenzyme A; Cytidine monophosphate; Cytidine triphosphate; Dihydroxyacetone phosphate; Glycerol 3-phosphate; Hydrogen Ion; LPA(18:1(11Z)/0:0); Linoleoyl-CoA; NAD; NADH; PA(18:1(11Z)/18:2(9Z,12Z)); PG(18:1(11Z)/18:2(9Z,12Z)); PGP(18:1(11Z)/18:2(9Z,12Z)); Phosphate; Pyrophosphate; Water; cis-Vaccenoyl-CoA

Description:
Cardiolipin (CL) is an important component of the inner mitochondrial membrane, and it is essential for the optimal function of numerous enzymes that are involved in mitochondrial energy metabolism (Wikipedia). Cardiolipin biosynthesis occurs mainly in the mitochondria. All membrane-localized enzymes are coloured dark green in the image. First, dihydroxyacetone phosphate (or glycerone phosphate) from glycolysis is used by the chloroplastic enzyme glycerol-3-phosphate dehydrogenase [NAD(+)] to synthesize sn-glycerol 3-phosphate. Second, the mitochondrial enzyme glycerol-3-phosphate acyltransferase esterifies an acyl-group to the sn-1 position of sn-glycerol 3-phosphate to form 1-acyl-sn-glycerol 3-phosphate (lysophosphatidic acid or LPA). Third, the enzyme 1-acyl-sn-glycerol-3-phosphate acyltransferase converts LPA into phosphatidic acid (PA or 1,2-diacyl-sn-glycerol 3-phosphate) by esterifying an acyl-group to the sn-2 position of the glycerol backbone. PA is then transferred to the inner mitochondrial membrane to continue cardiolipin synthesis. Fourth, magnesium-dependent phosphatidate cytidylyltransferase catalyzes the conversion of PA into CDP-diacylglycerol. Fifth, CDP-diacylglycerol--glycerol-3-phosphate 3-phosphatidyltransferase synthesizes phosphatidylglycerophosphate (PGP). Sixth, phosphatidylglycerophosphatase and protein-tyrosine phosphatase dephosphorylates PGP to form phosphatidylglycerol (PG). Last, cardiolipin synthase catalyzes the synthesis of cardiolipin by transferring a phosphatidyl group from a second CDP-diacylglycerol to PG. It requires a divalent metal cation cofactor.

References:
PMID 22409430, PMID 22303259, PMID 9628582, PMID 27862469, PMID 14593172, PMID 12897259, PMID 11130712, PMID 14993207, PMID 9085581, PMID 12068104, PMID 10617197